lane122s000525_bin.1.p (franciscozorrilla/soil_auxo): Glycine and Serine Metabolism
Organism: an organism or community that the file does not name
9 reactions and 7 genes.
The model file names no subsystems; reactions are grouped by the subsystem or pathway that their identifiers have in BiGG, VMH, KEGG or MetaCyc, so a group may be only a fragment of its pathway.

1. 4-hydroxy-L-threonine aldolase (4HTHRA)
   4-Hydroxy-L-threonine <-> Glycolaldehyde + Glycine  (cytosol)

2. Glycine C-acetyltransferase (GLYAT), EC 2.3.1.29, 2.3.1.37
   Acetyl-CoA + Glycine <-> L-2-Amino-3-oxobutanoate + Coenzyme A  (cytosol)
   Genes: NODE_2_length_1021129_cov_171_744658_475
   Rhea 20736, 20737; KEGG R00371; MetaNetX MNXR100313

3. D-serine dehydrogenase (DSERDHr)
   Nicotinamide adenine dinucleotide phosphate + D-Serine <-> 2-Aminomalonate semialdehyde + H+ + Nicotinamide adenine dinucleotide phosphate - reduced  (cytosol)
   Genes: NODE_2_length_1021129_cov_171_744658_746
   Rhea 30107, 30108; MetaNetX MNXR97797

4. L-serine dehydrogenase (LSERDHr), EC 1.1.1.276
   Nicotinamide adenine dinucleotide phosphate + L-Serine <-> 2-Aminomalonate semialdehyde + H+ + Nicotinamide adenine dinucleotide phosphate - reduced  (cytosol)
   Genes: NODE_2_length_1021129_cov_171_744658_746
   Rhea 21596, 21597; KEGG R06126; MetaNetX MNXR101242

5. Glycerate kinase (GLYCK2), EC 2.7.1.165, 2.7.1.31
   ATP + (R)-Glycerate -> D-Glycerate 2-phosphate + ADP + H+  (cytosol)
   Genes: NODE_1_length_1426817_cov_212_160511_470
   Rhea 27377, 27378; KEGG R08572; MetaNetX MNXR100329

6. Phosphoglycerate dehydrogenase (PGCD), EC 1.1.1.95
   3-Phospho-D-glycerate + Nicotinamide adenine dinucleotide -> 3-Phosphohydroxypyruvate + H+ + Nicotinamide adenine dinucleotide - reduced  (cytosol)
   Genes: NODE_1_length_1426817_cov_212_160511_282
   Rhea 12641, 12642; KEGG R01513; MetaNetX MNXR102527

7. Sarcosine oxidase (SARCOX), EC 1.5.3.1
   H2O + O2 + Sarcosine -> Formaldehyde + Glycine + Hydrogen peroxide  (cytosol)
   Genes: NODE_1_length_1426817_cov_212_160511_519
   Rhea 13313, 13314; KEGG R00610; MetaNetX MNXR104272

8. L-serine deaminase (SERD_L), EC 4.3.1.15, 4.3.1.17, 4.3.1.19
   L-Serine -> Ammonium + Pyruvate  (cytosol)
   Genes: NODE_6_length_196814_cov_169_180642_31
   Rhea 19169, 19170; KEGG R00220, R00223; MetaNetX MNXR104339

9. L-threonine dehydrogenase (THRD), EC 1.1.1.103
   Nicotinamide adenine dinucleotide + L-Threonine -> L-2-Amino-3-oxobutanoate + H+ + Nicotinamide adenine dinucleotide - reduced  (cytosol)
   Genes: NODE_2_length_1021129_cov_171_744658_474
   Rhea 13161, 13162; KEGG R01465; MetaNetX MNXR103402

Genes: NODE_2_length_1021129_cov_171_744658_746, NODE_2_length_1021129_cov_171_744658_475, NODE_1_length_1426817_cov_212_160511_470, NODE_1_length_1426817_cov_212_160511_282, NODE_1_length_1426817_cov_212_160511_519, NODE_6_length_196814_cov_169_180642_31, NODE_2_length_1021129_cov_171_744658_474